Aminobenzoate degradation - Clostridium botulinum A ATCC 3502
KEGG pathway cbo00627
Organism: Clostridium botulinum A ATCC 3502 (Prokaryotes > Bacteria > Clostridia > Clostridium)
Derived from the reference map by orthology, which does not show that the pathway is active here.
Only part of this genome's gene assignments is listed here.
Class: Metabolism > Xenobiotics biodegradation and metabolism

Reactions
3-Hydroxy-5-oxohexanoate => 3-Hydroxy-5-oxohexanoyl-CoA. 3-Hydroxy-5-oxohexanoate + Acetyl-CoA <=> 3-Hydroxy-5-oxohexanoyl-CoA + Acetate (R07832, EC 2.8.3.8). Catalysed by acetate CoA/acetoacetate CoA-transferase alpha subunit: ctfA (CBO2847); acetate CoA/acetoacetate CoA-transferase beta subunit: ctfB (CBO2848).
